84112.437 (emmamglass/ProbioticsAndWomensHealth): Pentose phosphate pathway
Organism: Eggerthella lenta
16 reactions and 18 genes.
The model file names no subsystems; reactions are grouped by the subsystem or pathway that their identifiers have in BiGG, VMH, KEGG or MetaCyc, so a group may be only a fragment of its pathway.
The model names genes by KEGG entries, such as salx:SALLE_v1c03860. These are probably homologs, not this organism's own genes.

1. Phosphoglucomutase, EC 5.4.2.2, 5.4.2.7
   Ribose 1-phosphate <-> alpha-D-Ribose 5-phosphate  (cytosol)
   Genes: salx:SALLE_v1c03860 or glo:Glov_1605

2. Transketolase, EC 2.2.1.1
   D-Xylulose5-phosphate + alpha-D-Ribose 5-phosphate <-> Glyceraldehyde3-phosphate + Sedoheptulose7-phosphate  (cytosol)
   Genes: ele:Elen_1998 or ele:Elen_1997

3. D-Fructose 6-phosphate:D-glyceraldehyde-3-phosphate glycolaldehyde transferase, EC 2.2.1.1
   D-Xylulose5-phosphate + D-Erythrose4-phosphate <-> 6-O-phosphonato-beta-D-fructofuranose + Glyceraldehyde3-phosphate  (cytosol)
   Genes: ele:Elen_1998 or ele:Elen_1997

4. Transaldolase, EC 2.2.1.2
   Glyceraldehyde3-phosphate + Sedoheptulose7-phosphate <-> D-fructose-6-phosphate + D-Erythrose4-phosphate  (cytosol)
   Genes: ele:Elen_1087

5. 2-Deoxy-D-Ribose-5-Phosphate Acetaldehyde-Lyase (D-Glyceraldehyde-3-Phosphate-Forming), EC 4.1.2.4
   deoxyribose-5-phosphate <-> Acetaldehyde + Glyceraldehyde3-phosphate  (cytosol)
   Genes: tid:Thein_0176

6. Ribokinase, EC 2.7.1.15
   D-Ribose + ATP <-> ribose-5-phosphate + ADP + H+  (cytosol)
   Genes: pseh:XF36_05340

7. 5-phosphoribose pyrophosphorylase, EC 2.7.6.1
   ATP + ribose-5-phosphate <-> PRPP + AMP + H+  (cytosol)
   Genes: ele:Elen_2761

8. 5-phosphoribose isomerase, EC 5.3.1.6
   ribose-5-phosphate <-> D-Ribulose5-phosphate  (cytosol)
   Genes: ele:Elen_1034

9. Erythrose-4-Phosphate Epimerase, EC 5.1.3.1
   D-Ribulose5-phosphate <-> D-Xylulose5-phosphate  (cytosol)
   Genes: ele:Elen_1346

10. Phosphogluconate Dehydrogenase (Decarboxylating), EC 1.1.1.351, 1.1.1.44
   6-Phospho-D-gluconate + NADP <-> NADPH + CO2 + D-Ribulose5-phosphate  (cytosol)
   Genes: snu:SPNA45_01674 or mkr:MKOR_00050

11. Deoxyribokinase, EC 2.7.1.15
   deoxyribose-5-phosphate + ADP + H+ <-> Thyminose + ATP  (cytosol)
   Genes: pseh:XF36_05340

12. 6-Phosphogluconolactonase, EC 3.1.1.31
   6-phospho-D-glucono-1-5-lactone + H2O <-> H+ + 6-Phospho-D-gluconate  (cytosol)
   Genes: ele:Elen_2379

13. beta-D-Glucose:NADP+ 1-oxoreductase, EC 1.1.1.119, 1.1.1.47
   beta-D-Glucose + NADP <-> Gluconolactone + NADPH + H+  (cytosol)
   Genes: ele:Elen_0360 or blh:BaLi_c26510

14. beta-D-Glucose:NAD+ 1-oxoreductase, EC 1.1.1.118, 1.1.1.47
   NAD + beta-D-Glucose <-> NADH + H+ + Gluconolactone  (cytosol)
   Genes: ele:Elen_0360 or blh:BaLi_c26510

15. glyceraldehyde ferredoxin oxidoreductase, EC 1.2.7.5
   H2O + D-Glyceraldehyde + Oxidizedferredoxin <-> 3 H+ + Glycerate + Reducedferredoxin  (cytosol)
   Genes: ele:Elen_2089 or ele:Elen_2922

16. ATP:(R)-glycerate 2-phosphotransferase, EC 2.7.1.-, 2.7.1.165, 2.7.1.31
   ATP + Glycerate <-> 2-Phospho-D-glycerate + ADP + H+  (cytosol)
   Genes: caer:CSV91_07250